# Glycerolipid metabolism - Microbacterium sp. A8/3-1
KEGG pathway mian00561
Organism: Microbacterium sp. A8/3-1 (Prokaryotes > Bacteria > Actinomycetota > Microbacterium)
Genes are placed on KEGG's reference pathway by orthology. The organism may not use every step.
Only part of this genome's gene assignments is listed here.
Class: Metabolism > Lipid metabolism

## Reactions
  Glycerol => sn-Glycerol 3-phosphate. ATP + Glycerol <=> ADP + sn-Glycerol 3-phosphate (R00847, EC 2.7.1.30). Catalysed by glycerol kinase: glpK (ABS642_04695).
